One subsystem of ModelinRefCondition_23dmphol_c (bgoli/cbmpy-dev), a genome-scale metabolic model of an organism or community that the file does not name: 34 reactions.
The model file names no subsystems; reactions are grouped by the subsystem or pathway that their identifiers have in BiGG, VMH, KEGG or MetaCyc, so a group may be only a fragment of its pathway.

1. L-hydroxyproline reductase (NADP), EC 1.5.1.12, 1.5.1.2
   2 H+ + Nicotinamide adenine dinucleotide phosphate - reduced + L-1-Pyrroline-3-hydroxy-5-carboxylate ⇌ Nicotinamide adenine dinucleotide phosphate + trans-4-Hydroxy-L-proline  (cytosol)

2. L-hydroxyproline reductase (NAD), EC 1.5.1.12, 1.5.1.2
   2 H+ + Nicotinamide adenine dinucleotide - reduced + L-1-Pyrroline-3-hydroxy-5-carboxylate ⇌ Nicotinamide adenine dinucleotide + trans-4-Hydroxy-L-proline  (cytosol)

3. L-Proline,2-oxoglutarate:oxygen oxidoreductase (4-hydroxylating) (ER), EC 1.14.11, 1.14.11.2
   O2 + L-Proline + 2-Oxoglutarate ⇌ Succinate + CO2 + trans-4-Hydroxy-L-proline  (cytosol)

4. Carbamate kinase
   ATP + CO2 + Ammonium → ADP + 2 H+ + Carbamoyl phosphate  (cytosol)

5. ornithine carbamoyltransferase, EC 2.1.3.3
   Carbamoyl phosphate + Ornithine ⇌ H+ + Phosphate + L-Citrulline  (cytosol)

6. argininosuccinate synthase, EC 6.3.4.5
   ATP + L-Aspartate + L-Citrulline → H+ + Diphosphate + AMP + N(omega)-(L-Arginino)succinate  (cytosol)

7. argininosuccinate lyase, EC 4.3.2.1
   N(omega)-(L-Arginino)succinate ⇌ Fumarate + L-Arginine  (cytosol)

8. arginine decarboxylase, EC 4.1.1.19
   H+ + L-Arginine → CO2 + Agmatine  (cytosol)

9. agmatinase, EC 3.5.3.11
   H2O + Agmatine → Putrescine + Urea  (cytosol)

10. spermidine synthase, EC 2.5.1.16
   Putrescine + S-Adenosylmethioninamine → H+ + 5-Methylthioadenosine + Spermidine  (cytosol)

11. 5'-methylthioadenosine phosphorylase, EC 2.4.2.28
   Phosphate + 5-Methylthioadenosine → Adenine + 5-Methylthio-5-deoxy-D-ribose 1-phosphate  (cytosol)

12. 5-methylthioribose-1-phosphate isomerase, EC 5.3.1.23
   5-Methylthio-5-deoxy-D-ribose 1-phosphate → 5-Methylthio-5-deoxy-D-ribulose 1-phosphate  (cytosol)

13. amidase, EC 3.5.1.4
   H2O + 4-Guanidinobutanamide → Ammonium + 4-Guanidinobutanoate  (cytosol)

14. 4 Guanidinobutanoate, EC 1.2.1.54
   4-Guanidinobutanal + Nicotinamide adenine dinucleotide + H2O ⇌ 4-Guanidinobutanoate + Nicotinamide adenine dinucleotide - reduced + H+  (cytosol)

15. 4-Guanidinobutanoate amidinohydrolase, EC 3.5.3.7
   4-Guanidinobutanoate + H2O → 4-Aminobutanoate + Urea  (cytosol)

16. 4-aminobutyrate transaminase, EC 2.6.1.19
   4-Aminobutanoate + 2-Oxoglutarate → L-Glutamate + Succinic semialdehyde  (cytosol)

17. N-acetylglutamate synthase, EC 2.3.1.1
   Acetyl-CoA + L-Glutamate → H+ + N-Acetyl-L-glutamate + Coenzyme A  (cytosol)

18. acetylglutamate kinase, EC 2.7.2.8
   ATP + N-Acetyl-L-glutamate → ADP + N-Acetyl-L-glutamyl 5-phosphate  (cytosol)

19. N-acetyl-g-glutamyl-phosphate reductase, EC 1.2.1.38
   Nicotinamide adenine dinucleotide phosphate + Phosphate + N-Acetyl-L-glutamate 5-semialdehyde ⇌ H+ + Nicotinamide adenine dinucleotide phosphate - reduced + N-Acetyl-L-glutamyl 5-phosphate  (cytosol)

20. acetylornithine transaminase, EC 2.6.1.11
   N2-Acetyl-L-ornithine + 2-Oxoglutarate ⇌ L-Glutamate + N-Acetyl-L-glutamate 5-semialdehyde  (cytosol)

21. glutamate 5-kinase, EC 2.7.2.11
   ATP + L-Glutamate → ADP + L-Glutamate 5-phosphate  (cytosol)

22. glutamate-5-semialdehyde dehydrogenase, EC 1.2.1.41
   H+ + Nicotinamide adenine dinucleotide phosphate - reduced + L-Glutamate 5-phosphate → Nicotinamide adenine dinucleotide phosphate + Phosphate + L-Glutamate 5-semialdehyde  (cytosol)

23. L-glutamate 5-semialdehyde dehydratase (spontaneous)
   L-Glutamate 5-semialdehyde → H+ + H2O + 1-Pyrroline-5-carboxylate  (cytosol)

24. pyrroline-5-carboxylate reductase(nadph), EC 1.5.1.2
   2 H+ + Nicotinamide adenine dinucleotide phosphate - reduced + 1-Pyrroline-5-carboxylate → Nicotinamide adenine dinucleotide phosphate + L-Proline  (cytosol)

25. Proline dehydrogenase, EC 1.5.-.-, 1.5.99.8
   Flavin adenine dinucleotide oxidized [cytosol] + L-Proline [cytosol] → H+ [cytosol] + FADH2 [extracellular space] + 1-Pyrroline-5-carboxylate [cytosol]

26. 1-pyrroline-5-carboxylate dehydrogenase, EC 1.2.1.88, 1.5.1.12
   Nicotinamide adenine dinucleotide + 2 H2O + 1-Pyrroline-5-carboxylate → H+ + Nicotinamide adenine dinucleotide - reduced + L-Glutamate  (cytosol)

27. pyrroline-5-carboxylate reductase(nadh), EC 1.5.1.2, 1.5.99.8
   2 H+ + Nicotinamide adenine dinucleotide - reduced + 1-Pyrroline-5-carboxylate → Nicotinamide adenine dinucleotide + L-Proline  (cytosol)

28. N4-Acetylaminobutanal_NAD+ oxidoreductase, EC 1.2.1.3
   Nicotinamide adenine dinucleotide + H2O + N4-Acetylaminobutanal → 2 H+ + Nicotinamide adenine dinucleotide - reduced + 4-Acetamidobutanoate  (cytosol)

29. ornithine transaminase, EC 2.6.1.13
   2-Oxoglutarate + Ornithine → L-Glutamate + L-Glutamate 5-semialdehyde  (cytosol)

30. Aminobutyraldehyde dehydrogenase, EC 1.2.1.-, 1.2.1.19, 1.2.1.3
   Nicotinamide adenine dinucleotide + H2O + 4-Aminobutanal → 2 H+ + Nicotinamide adenine dinucleotide - reduced + 4-Aminobutanoate  (cytosol)

31. adenosylmethionine decarboxylase, EC 4.1.1.50
   H+ + S-Adenosyl-L-methionine → CO2 + S-Adenosylmethioninamine  (cytosol)

32. carbamoyl-phosphate synthase (glutamine-hydrolysing), EC 6.3.5.5
   2 ATP + H2O + Bicarbonate + L-Glutamine → 2 ADP + 2 H+ + Phosphate + L-Glutamate + Carbamoyl phosphate  (cytosol)

33. L-1-pyrroline-3-hydroxy-5-carboxylate dehydrogenase, EC 1.2.1.88, 1.5.1, 1.5.1.12
   Nicotinamide adenine dinucleotide + 2 H2O + L-1-Pyrroline-3-hydroxy-5-carboxylate → H+ + Nicotinamide adenine dinucleotide - reduced + L-erythro-4-Hydroxyglutamate  (cytosol)

34. L-erythro-4-Hydroxyglutamate_2-oxoglutarate aminotransferase, EC 2.6.1.23
   2-Oxoglutarate + L-erythro-4-Hydroxyglutamate → L-Glutamate + 4-Hydroxy-2-oxoglutarate  (cytosol)

Subsystem: Arginine and proline metabolism